Pseudomonas putida KT2440 merged with RP_model_1_4 (brsynth/rptools): Reactions with no subsystem (part 2 of 2)
Organism: Pseudomonas putida KT2440
388 reactions and 272 genes.

- alpha-D-ribose 5-phosphate + D-xylulose 5-phosphate <-> D-sedoheptulose 7-phosphate + D-glyceraldehyde 3-phosphate in the cytoplasm. RC23D3212 (EC 2.2.1.1), encoded by Q88D62_PSEPK.
- D-erythrose 4-phosphate + keto-D-fructose 6-phosphate <-> D-sedoheptulose 7-phosphate + D-glyceraldehyde 3-phosphate in the cytoplasm. R9FF9176F (EC 2.2.1.1, 2.2.1.2), encoded by TAL_PSEPK.
- D-xylulose 5-phosphate + D-erythrose 4-phosphate <-> D-glyceraldehyde 3-phosphate + keto-D-fructose 6-phosphate in the cytoplasm. RB5B4D92B (EC 2.2.1.1), encoded by Q88D62_PSEPK.
- D-glucopyranose 6-phosphate <-> keto-D-fructose 6-phosphate in the cytoplasm. RF7F9C1A0 (EC 5.3.1.9), encoded by G6PI1_PSEPK.
- L-glutamine + keto-D-fructose 6-phosphate -> D-glucosamine 6-phosphate + L-glutamate in the cytoplasm. RFD36C1CA (EC 2.6.1.16), encoded by GLMS_PSEPK.
- D-ribulose 5-phosphate <-> alpha-D-ribose 5-phosphate in the cytoplasm. RD224EF31 (EC 5.3.1.6), encoded by RPIA_PSEPK.
- alpha-D-ribose 5-phosphate <-> alpha-D-ribose 1-phosphate in the cytoplasm. RE7E0E79F (EC 5.4.2.2, 5.4.2.7), encoded by Q88LZ9_PSEPK.
- H(+) + alpha-D-ribose 5-phosphate + ADP <-> D-ribose + ATP in the cytoplasm. RF37EBFAA (EC 2.7.1.15), encoded by Q88K34_PSEPK.
- alpha-D-ribose 5-phosphate + ATP <-> H(+) + AMP + 5-phospho-alpha-D-ribose 1-diphosphate in the cytoplasm. RF506038C (EC 2.7.6.1), encoded by KPRS_PSEPK.
- 2 H(+) [periplasmic space] + L-aspartate [periplasmic space] -> 2 H(+) [cytoplasm] + L-aspartate [cytoplasm]. R78A34CF9, encoded by DCTA_PSEPK.
- L-proline [periplasmic space] + H2O [cytoplasm] + ATP [cytoplasm] -> H(+) [cytoplasm] + L-proline [cytoplasm] + ADP [cytoplasm] + phosphate [cytoplasm]. R78FF7DC6, encoded by (Q88J74_PSEPK and Q88J75_PSEPK) or (Q88NB2_PSEPK and Q88NB3_PSEPK and Q88NB4_PSEPK and Q88NB5_PSEPK) or (Q88PH9_PSEPK and Q88PI0_PSEPK and Q88PI2_PSEPK) or (Q88PI0_PSEPK and Q88PI1_PSEPK and Q88PI2_PSEPK) or (Q88R38_PSEPK and Q88R39_PSEPK and Q88R40_PSEPK).
- H2O [cytoplasm] + ATP [cytoplasm] + L-aspartate [periplasmic space] -> H(+) [cytoplasm] + L-aspartate [cytoplasm] + ADP [cytoplasm] + phosphate [cytoplasm]. R79057245 (EC 3.6.3.21), encoded by (Q88NB2_PSEPK and Q88NB3_PSEPK and Q88NB4_PSEPK and Q88NB5_PSEPK) or (Q88NY2_PSEPK and Q88NY3_PSEPK and Q88NY4_PSEPK and Q88NY5_PSEPK).
- H(+) [periplasmic space] + L-proline [periplasmic space] -> H(+) [cytoplasm] + L-proline [cytoplasm]. R7A247316, encoded by Q88CZ8_PSEPK or Q88IT5_PSEPK.
- NH4(+) [periplasmic space] <-> NH4(+) [extracellular region]. R7ABF296E, no gene assigned.
- fumarate [periplasmic space] <-> fumarate [extracellular region]. R7B7CB2CE, no gene assigned.
- 3,4,5-trihydroxybenzoate [periplasmic space] <-> 3,4,5-trihydroxybenzoate [extracellular region]. R7F00C1EB, no gene assigned.
- H(+) + (2E)-Octenoyl-[acp] + NADPH -> NADP(+) + Octanoyl-ACP (n-C8:0ACP) in the cytoplasm. R80C88245 (EC 2.3.1.86), no gene assigned.
- 2 H(+) + carboxyacetyl-[acyl-carrier protein] + Octanoyl-ACP (n-C8:0ACP) -> CO2 + 3-Oxodecanoyl-[acp] + holo-[acyl-carrier protein] in the cytoplasm. RD2A0265D (EC 2.3.1.86), encoded by Q88FC3_PSEPK or Q88LL4_PSEPK.
- (E)-coniferol [periplasmic space] <-> (E)-coniferol [extracellular region]. R836C90FB, no gene assigned.
- ATP + meso-2,6-diaminopimelate + UDP-N-acetyl-alpha-D-muramoyl-L-alanyl-D-glutamate -> H(+) + UDP-N-acetylmuramoyl-L-alanyl-D-gamma-glutamyl-meso-2,6-diaminoheptanedioic acid + ADP + phosphate in the cytoplasm. R83982192 (EC 6.3.2.13), encoded by MURE_PSEPK.
- UDP-N-acetylmuramoyl-L-alanyl-D-gamma-glutamyl-meso-2,6-diaminoheptanedioic acid + ATP + D-alanyl-D-alanine -> H(+) + UDP-N-acetyl-alpha-D-muramoyl-L-alanyl-gamma-D-glutamyl-meso-2,6-diaminopimeloyl-D-alanyl-D-alanine + ADP + phosphate in the cytoplasm. R7899F78D (EC 6.3.2.10), encoded by Q88N80_PSEPK.
- L-leucine [periplasmic space] <-> L-leucine [extracellular region]. R85C46995, no gene assigned.
- H(+) [periplasmic space] + hexadecanoate [periplasmic space] + CoA [cytoplasm] + ATP [cytoplasm] -> H(+) [cytoplasm] + diphosphate [cytoplasm] + AMP [cytoplasm] + hexadecanoyl-CoA [cytoplasm]. R86999791, encoded by Q88EB6_PSEPK or Q88EB7_PSEPK or Q88KS6_PSEPK.
- (S)-malate [periplasmic space] <-> (S)-malate [extracellular region]. R86D1D7D, no gene assigned.
- H(+) + (Z)-5-oxohex-2-enedioate -> CO2 + 2-oxopent-4-enoate in the cytoplasm. R8794BA36, encoded by pWW0_091.
- H2O + 2-oxopent-4-enoate -> 4-hydroxy-2-oxopentanoate in the cytoplasm. R32BD8068 (EC 4.2.1.80), encoded by pWW0_094.
- 8 H(+) [cytoplasm] + 2 ubiquinol-8 [cytoplasm] + O2 [cytoplasm] -> 8 H(+) [periplasmic space] + 2 H2O [cytoplasm] + 2 ubiquinone-8 [cytoplasm]. R88C670A1, encoded by Q88PN4_PSEPK and Q88PN5_PSEPK and Q88PN6_PSEPK and Q88PN7_PSEPK.
- H(+) + prephenate -> CO2 + H2O + enol-phenylpyruvate in the cytoplasm. R89C1FDAE, encoded by Q88M06_PSEPK.
- H2O + D-fructose 1,6-bisphosphate -> keto-D-fructose 6-phosphate + phosphate in the cytoplasm. R89FF310A (EC 3.1.3.11, 3.1.3.7), encoded by F16PA_PSEPK.
- H(+) [periplasmic space] + vanillate [periplasmic space] <-> H(+) [cytoplasm] + vanillate [cytoplasm]. R8B81E16, encoded by Q88GI3_PSEPK.
- catechol [periplasmic space] <-> catechol [extracellular region]. R8C1B2D00, no gene assigned.
- 3 H2O + GTP -> 2 H(+) + diphosphate + formate + 2 5 Diamino 6 hydroxy 4 5 phosphoribosylamino pyrimidine in the cytoplasm. R8C9180E2, encoded by Q88GB1_PSEPK or Q88QH7_PSEPK or RIBA_PSEPK.
- H(+) + H2O + 2 5 Diamino 6 hydroxy 4 5 phosphoribosylamino pyrimidine -> NH4(+) + 5-amino-6-(5-phospho-D-ribosylamino)uracil in the cytoplasm. R836B1225, encoded by Q88QH9_PSEPK.
- H2O [periplasmic space] <-> H2O [cytoplasm]. R8D50B1CC, no gene assigned.
- L-histidine [periplasmic space] <-> L-histidine [extracellular region]. R8FFFB956, encoded by Q88PP9_PSEPK.
- nitrite [periplasmic space] <-> nitrite [extracellular region]. R974EC863, no gene assigned.
- hexanoate [periplasmic space] <-> hexanoate [extracellular region]. R98B28AE7, no gene assigned.
- H2O + feruloyl-CoA -> acetyl-CoA + 4-hydroxy 3-methoxybenzaldehyde in the cytoplasm. R9C114D49 (EC 4.1.2.41), encoded by Q88HJ8_PSEPK.
- H2O [cytoplasm] + betaine [periplasmic space] + ATP [cytoplasm] -> H(+) [cytoplasm] + betaine [cytoplasm] + ADP [cytoplasm] + phosphate [cytoplasm]. R9C7595E4, encoded by (Q88PH9_PSEPK and Q88PI0_PSEPK and Q88PI2_PSEPK) or (Q88PI0_PSEPK and Q88PI1_PSEPK and Q88PI2_PSEPK) or (Q88R38_PSEPK and Q88R39_PSEPK and Q88R40_PSEPK).
- (R)-carnitine [periplasmic space] <-> (R)-carnitine [extracellular region]. R9D7518A0, no gene assigned.
- L-glutamate [periplasmic space] <-> L-glutamate [extracellular region]. R9E184AC4, encoded by Q88PG7_PSEPK.
- Ni(2+) [periplasmic space] <-> Ni(2+) [extracellular region]. R9E6696A2, no gene assigned.
- D-glucose [periplasmic space] <-> D-glucose [extracellular region]. RA0336135, encoded by Q88MX3_PSEPK or Q88P34_PSEPK.
- CO2 + S-succinyldihydrolipoamide <-> H(+) + (R)-lipoamide + 2-oxoglutarate in the cytoplasm. RA33DA200 (EC 1.2.4.2), encoded by Q88FA9_PSEPK.
- H(+) + (R)-lipoamide + 2-oxoadipate -> CO2 + S(8)-glutaryldihydrolipoamide in the cytoplasm. RD07AECEA (EC 1.2.4.2), encoded by Q88FB0_PSEPK.
- CoA + S(8)-glutaryldihydrolipoamide -> (R)-dihydrolipoamide + glutaryl-CoA in the cytoplasm. RAA8431FD (EC 2.3.1.61), encoded by Q88FA9_PSEPK.
- 2-oxoglutarate + cadaverine -> 1-piperideine + H2O + L-glutamate in the cytoplasm. R7DF6E21E, no gene assigned.
- H(+) [periplasmic space] + 2-oxoglutarate [periplasmic space] <-> H(+) [cytoplasm] + 2-oxoglutarate [cytoplasm]. RB5C3620F, encoded by Q88N16_PSEPK.
- CO2 [periplasmic space] <-> CO2 [extracellular region]. RA5364193, no gene assigned.
- H(+) (MNXM01@MNXC3) <-> H(+) (MNXM1@MNXC3) in the cytoplasm. RA5B1C3F8, spontaneous (no gene).
- H2 [periplasmic space] <-> H2 [cytoplasm]. RA629144B, no gene assigned.
- H2 + O2 + phenylacetyl-CoA -> 1,2-Dihydroxy-1,2-dihydrophenylacetyl-CoA in the cytoplasm. R6DD582FD, encoded by Q88HS5_PSEPK and Q88HS6_PSEPK and Q88HS7_PSEPK and Q88HS8_PSEPK and Q88HS9_PSEPK.
- CoA + 2 H2O + 1,2-Dihydroxy-1,2-dihydrophenylacetyl-CoA -> H(+) + H2 + acetyl-CoA + (3S)-hydroxyadipyl-CoA in the cytoplasm. R8C22C5AC, encoded by Q88HS0_PSEPK and Q88HS3_PSEPK and Q88HT3_PSEPK.
- (3S)-hydroxyadipyl-CoA -> 3-oxoadipyl-CoA + H2 in the cytoplasm. R674C8E45, encoded by Q88HR9_PSEPK and Q88HS1_PSEPK.
- O2 [periplasmic space] <-> O2 [extracellular region]. RA65969D1, no gene assigned.
- H2O [cytoplasm] + taurine [periplasmic space] + ATP [cytoplasm] -> H(+) [cytoplasm] + taurine [cytoplasm] + ADP [cytoplasm] + phosphate [cytoplasm]. RA6997CA9 (EC 3.6.3.36), encoded by (Q88R94_PSEPK and Q88R96_PSEPK and SSUB_PSEPK) or (Q88RA0_PSEPK and Q88RA2_PSEPK and TAUB_PSEPK).
- FMNH2 + taurine + O2 -> 2 H(+) + sulfite + FMN + H2O + aminoacetaldehyde in the cytoplasm. RF0703E7F, encoded by SSUD_PSEPK.
- L-isoleucine [periplasmic space] <-> L-isoleucine [extracellular region]. RA7898645, no gene assigned.
- H2O [cytoplasm] + ATP [cytoplasm] + thiosulfate [periplasmic space] -> H(+) [cytoplasm] + thiosulfate [cytoplasm] + ADP [cytoplasm] + phosphate [cytoplasm]. RA91CAAEA (EC 3.6.3.25), encoded by CYSA_PSEPK and Q88CK9_PSEPK and Q88CL0_PSEPK and Q88CL1_PSEPK.
- H(+) [periplasmic space] + CoA [cytoplasm] + hexanoate [periplasmic space] + ATP [cytoplasm] -> H(+) [cytoplasm] + diphosphate [cytoplasm] + AMP [cytoplasm] + hexanoyl-CoA [cytoplasm]. RA9FD2A15, encoded by Q88EB6_PSEPK or Q88EB7_PSEPK or Q88KS6_PSEPK.
- 2-oxoglutarate [periplasmic space] <-> 2-oxoglutarate [extracellular region]. RAB1B7609, no gene assigned.
- putrescine [periplasmic space] + H2O [cytoplasm] + ATP [cytoplasm] -> H(+) [cytoplasm] + putrescine [cytoplasm] + ADP [cytoplasm] + phosphate [cytoplasm]. RAB5B164F (EC 3.6.3.31), encoded by (Q88CJ8_PSEPK and Q88CK1_PSEPK and Q88CK2_PSEPK and Q88CK3_PSEPK) or (Q88CK0_PSEPK and Q88CK1_PSEPK and Q88CK2_PSEPK and Q88CK3_PSEPK) or (Q88QS4_PSEPK and Q88QS5_PSEPK and Q88QS6_PSEPK and Q88QS7_PSEPK).
- L-histidine [periplasmic space] + H2O [cytoplasm] + ATP [cytoplasm] -> H(+) [cytoplasm] + L-histidine [cytoplasm] + ADP [cytoplasm] + phosphate [cytoplasm]. RAC8EBBB4 (EC 3.6.3.21), encoded by Q88NB2_PSEPK and Q88NB3_PSEPK and Q88NB4_PSEPK and Q88NB5_PSEPK.
- H(+) [periplasmic space] + 3-oxoadipate [periplasmic space] <-> H(+) [cytoplasm] + 3-oxoadipate [cytoplasm]. RAE9B7073, encoded by Q88N38_PSEPK.
- D-glyceraldehyde [periplasmic space] <-> D-glyceraldehyde [extracellular region]. RAF496598, no gene assigned.
- trans-4-coumarate [periplasmic space] <-> trans-4-coumarate [extracellular region]. RAFD5FE5C, no gene assigned.
- H(+) (MNXM01@MNXC19) <-> H(+) (MNXM1@MNXC19) in the periplasmic space. RB0FFAF9A, spontaneous (no gene).
- D-fructose [extracellular region] + phosphoenolpyruvate [cytoplasm] -> D-fructose 1-phosphate [cytoplasm] + pyruvate [cytoplasm]. RB17A31A6, encoded by Q88PQ3_PSEPK and Q88PQ5_PSEPK.
- H(+) + NADH + ubiquinone-8 -> ubiquinol-8 + NAD(+) in the cytoplasm. RB50548E6, encoded by Q88Q70_PSEPK.
- H(+) [periplasmic space] + CoA [cytoplasm] + ATP [cytoplasm] + dodecanoate [periplasmic space] -> H(+) [cytoplasm] + diphosphate [cytoplasm] + AMP [cytoplasm] + dodecanoyl-CoA [cytoplasm]. RB63C9EDF, encoded by Q88EB6_PSEPK or Q88EB7_PSEPK or Q88KS6_PSEPK.
- thiosulfate [periplasmic space] <-> thiosulfate [extracellular region]. RB7CB43A7, no gene assigned.
- H2O [periplasmic space] + ubiquinone-8 [cytoplasm] + D-glucose [periplasmic space] -> H(+) [periplasmic space] + ubiquinol-8 [cytoplasm] + D-gluconate [periplasmic space]. RB8D80305, encoded by Q88MX4_PSEPK.
- D-gluconate [periplasmic space] <-> D-gluconate [extracellular region]. R743171AA, no gene assigned.
- FAD [cytoplasm] + D-gluconate [periplasmic space] <-> FADH2 [cytoplasm] + 2-dehydro-D-gluconate [periplasmic space]. R75BBAE61 (EC 1.1.99.3), encoded by Q88HH5_PSEPK and Q88HH6_PSEPK.
- 2-dehydro-D-gluconate [periplasmic space] <-> 2-dehydro-D-gluconate [extracellular region]. R1342ED96, no gene assigned.
- H(+) [periplasmic space] + 2-dehydro-D-gluconate [periplasmic space] -> H(+) [cytoplasm] + 2-dehydro-D-gluconate [cytoplasm]. R6D33917D, encoded by Q88HI0_PSEPK.
- H(+) [periplasmic space] + D-gluconate [periplasmic space] <-> H(+) [cytoplasm] + D-gluconate [cytoplasm]. R873B1CB8, encoded by Q88HE3_PSEPK.
- 2-hydroxyethane-1-sulfonate [periplasmic space] + H2O [cytoplasm] + ATP [cytoplasm] -> H(+) [cytoplasm] + 2-hydroxyethane-1-sulfonate [cytoplasm] + ADP [cytoplasm] + phosphate [cytoplasm]. RB936B6CC, encoded by (Q88R94_PSEPK and Q88R96_PSEPK and SSUB_PSEPK) or (Q88RA0_PSEPK and Q88RA2_PSEPK and TAUB_PSEPK).
- 2-hydroxyethane-1-sulfonate + FMNH2 + O2 -> 2 H(+) + sulfite + FMN + H2O + glycolaldehyde in the cytoplasm. RC52E41A2 (EC 1.14.14.5), encoded by SSUD_PSEPK.
- H2O [cytoplasm] + ATP [cytoplasm] + L-lysine [periplasmic space] -> H(+) [cytoplasm] + ADP [cytoplasm] + L-lysine [cytoplasm] + phosphate [cytoplasm]. RBAB93D2E (EC 3.6.3.21), encoded by (Q88EH7_PSEPK and Q88EH8_PSEPK and Q88EH9_PSEPK and Q88EI0_PSEPK) or (Q88GX0_PSEPK and Q88GX1_PSEPK and Q88GX3_PSEPK and Q88GX4_PSEPK) or (Q88R51_PSEPK and Q88R52_PSEPK and Q88R53_PSEPK and Q88R54_PSEPK).
- L-proline [periplasmic space] <-> L-proline [extracellular region]. RBD50C63, encoded by Q88CD1_PSEPK.
- m-xylene [periplasmic space] <-> m-xylene [cytoplasm]. RBD89793E, no gene assigned.
- H(+) + carboxyacetyl-[acyl-carrier protein] + Cis-dec-3-enoyl-[acyl-carrier protein] (n-C10:1) -> CO2 + 3-oxo-cis-dodec-5-enoyl-[acyl-carrier protein] + holo-[acyl-carrier protein] in the cytoplasm. RBE4EF016 (EC 2.3.1.41), encoded by Q88FC3_PSEPK.
- H(+) + NADPH + 3-oxo-cis-dodec-5-enoyl-[acyl-carrier protein] -> NADP(+) + (R)-3-hydroxy-cis-dodec-5-enoyl-[acyl-carrier protein] in the cytoplasm. R78C6084C (EC 1.1.1.100), encoded by Q88LL6_PSEPK.
- (R)-3-hydroxy-cis-dodec-5-enoyl-[acyl-carrier protein] -> H2O + trans-3-cis-5-dodecenoyl-[acyl-carrier protein] in the cytoplasm. RE1497A6F (EC 4.2.1.61), encoded by FABA_PSEPK or FABZ_PSEPK.
- H(+) + trans-3-cis-5-dodecenoyl-[acyl-carrier protein] + NADPH -> Cis-dodec-5-enoyl-[acyl-carrier protein] (n-C12:1) + NADP(+) in the cytoplasm. R3DE6292E (EC 1.3.1.10), no gene assigned.
- H(+) + Cis-dodec-5-enoyl-[acyl-carrier protein] (n-C12:1) + carboxyacetyl-[acyl-carrier protein] -> CO2 + 3-oxo-cis-myristol-7-eoyl-[acyl-carrier protein] + holo-[acyl-carrier protein] in the cytoplasm. R5DC5BDCD (EC 2.3.1.41), encoded by Q88FC3_PSEPK.
- H(+) + NADPH + 3-oxo-cis-myristol-7-eoyl-[acyl-carrier protein] -> NADP(+) + (R)-3-hydroxy-cis-myristol-7-eoyl-[acyl-carrier protein] in the cytoplasm. R7D1C217E (EC 1.1.1.100), encoded by Q88LL6_PSEPK.
- (R)-3-hydroxy-cis-myristol-7-eoyl-[acyl-carrier protein] -> H2O + trans-3-cis-7-myristoleoyl-[acyl-carrier protein] in the cytoplasm. R116941BB (EC 4.2.1.61), encoded by FABA_PSEPK or FABZ_PSEPK.
- H(+) + trans-3-cis-7-myristoleoyl-[acyl-carrier protein] + NADPH -> Cis-tetradec-7-enoyl-[acyl-carrier protein] (n-C14:1) + NADP(+) in the cytoplasm. R4ECB5956 (EC 1.3.1.10), no gene assigned.
- H(+) + Cis-tetradec-7-enoyl-[acyl-carrier protein] (n-C14:1) + carboxyacetyl-[acyl-carrier protein] -> CO2 + 3-oxo-cis-palm-9-eoyl-[acyl-carrier protein] + holo-[acyl-carrier protein] in the cytoplasm. RF680CCD8 (EC 2.3.1.41), encoded by Q88FC3_PSEPK.
- H(+) + NADPH + 3-oxo-cis-palm-9-eoyl-[acyl-carrier protein] -> NADP(+) + (R)-3-hydroxy-cis-palm-9-eoyl-[acyl-carrier protein] in the cytoplasm. RFB66FBE0 (EC 1.1.1.100), encoded by Q88LL6_PSEPK.
- (R)-3-hydroxy-cis-palm-9-eoyl-[acyl-carrier protein] -> H2O + trans-3-cis-9-palmitoleoyl-[acyl-carrier protein] in the cytoplasm. RBC8E5E5A (EC 4.2.1.61), encoded by FABA_PSEPK or FABZ_PSEPK.
- H(+) + trans-3-cis-9-palmitoleoyl-[acyl-carrier protein] + NADPH -> NADP(+) + Cis-hexadec-9-enoyl-[acyl-carrier protein] (n-C16:1) in the cytoplasm. RD9660EAE (EC 1.3.1.10), no gene assigned.
- H(+) + Cis-hexadec-9-enoyl-[acyl-carrier protein] (n-C16:1) + 1-hexadec-9-enoyl-sn-glycerol 3-phosphate -> 1,2-dihexadec-9-enoyl-sn-glycerol 3-phosphate + holo-[acyl-carrier protein] in the cytoplasm. R38812FA6 (EC 2.3.1.51), encoded by Q88LT3_PSEPK.
- CTP + 1,2-dihexadec-9-enoyl-sn-glycerol 3-phosphate -> diphosphate + 1,2-dihexadec-9-enoyl-sn-glycero-3-cytidine 5'-diphosphate in the cytoplasm. R41786EE (EC 2.7.7.41), encoded by Q88MH5_PSEPK.
- 1,2-dihexadec-9-enoyl-sn-glycero-3-cytidine 5'-diphosphate + sn-glycerol 3-phosphate -> H(+) + CMP + Phosphatidylglycerophosphate (dihexadec-9-enoyl, n-C16:1) in the cytoplasm. RD51C1160 (EC 2.7.8.5), encoded by Q88FJ8_PSEPK.
- H2O + Phosphatidylglycerophosphate (dihexadec-9-enoyl, n-C16:1) -> phosphatidylglycerol (dihexadec-9-enoyl, n-C16:1) + phosphate in the cytoplasm. RB66596C9 (EC 3.1.3.27), encoded by Q88QH3_PSEPK.
- 2 S-adenosyl-L-methionine + phosphatidylglycerol (dihexadec-9-enoyl, n-C16:1) -> 2 H(+) + 2 S-adenosyl-L-homocysteine + cyclopropane phosphatidylglycerol (dihexadec-9,10-cyclo-anoyl, n-C16:0 cyclo) in the cytoplasm. R3D848864 (EC 2.1.1.79), encoded by Q88JB5_PSEPK.
- H2O [cytoplasm] + ATP [cytoplasm] + Phosphatidylglycerophosphate (dihexadec-9-enoyl, n-C16:1) [cytoplasm] -> H(+) [cytoplasm] + ADP [cytoplasm] + Phosphatidylglycerophosphate (dihexadec-9-enoyl, n-C16:1) [periplasmic space] + phosphate [cytoplasm]. RD36F4455, encoded by MSBA_PSEPK.
- H2O + Phosphatidylglycerophosphate (dihexadec-9-enoyl, n-C16:1) -> phosphatidylglycerol (dihexadec-9-enoyl, n-C16:1) + phosphate in the periplasmic space. RB6126535 (EC 3.1.3.27), encoded by Q88QH3_PSEPK.
- H(+) + carboxyacetyl-[acyl-carrier protein] + Cis-hexadec-9-enoyl-[acyl-carrier protein] (n-C16:1) -> CO2 + 3-oxo-cis-vacc-11-enoyl-[acyl-carrier protein] + holo-[acyl-carrier protein] in the cytoplasm. R4DBBF1E4 (EC 2.3.1.179), encoded by Q88FC3_PSEPK.
- H(+) + NADPH + 3-oxo-cis-vacc-11-enoyl-[acyl-carrier protein] -> NADP(+) + (R)-3-hydroxy-cis-vacc-11-enoyl-[acyl-carrier protein] in the cytoplasm. R2109D801 (EC 1.1.1.100), encoded by Q88LL6_PSEPK.
- (R)-3-hydroxy-cis-vacc-11-enoyl-[acyl-carrier protein] -> H2O + trans-3-cis-11-vacceoyl-[acyl-carrier protein] in the cytoplasm. RB3EB2B77 (EC 4.2.1.61), encoded by FABA_PSEPK or FABZ_PSEPK.
- H(+) + trans-3-cis-11-vacceoyl-[acyl-carrier protein] + NADPH -> NADP(+) + Cis-octadec-11-enoyl-[acyl-carrier protein] (n-C18:1) in the cytoplasm. RA44C4577 (EC 1.3.1.10), no gene assigned.
- 2 H(+) + sn-glycerol 3-phosphate + Cis-octadec-11-enoyl-[acyl-carrier protein] (n-C18:1) -> 1-octadec-11-enoyl-sn-glycerol 3-phosphate + holo-[acyl-carrier protein] in the cytoplasm. R7C578AB (EC 2.3.1.15), encoded by PLSB_PSEPK.
- H(+) + Cis-octadec-11-enoyl-[acyl-carrier protein] (n-C18:1) + 1-octadec-11-enoyl-sn-glycerol 3-phosphate -> 1,2-dioctadec-11-enoyl-sn-glycerol 3-phosphate + holo-[acyl-carrier protein] in the cytoplasm. R95129E21 (EC 2.3.1.51), encoded by Q88LT3_PSEPK.
- CTP + 1,2-dioctadec-11-enoyl-sn-glycerol 3-phosphate -> diphosphate + 1,2-dioctadec-11-enoyl-sn-glycero-3-cytidine 5'-diphosphate in the cytoplasm. RDDA916C9 (EC 2.7.7.41), encoded by Q88MH5_PSEPK.
- 1,2-dioctadec-11-enoyl-sn-glycero-3-cytidine 5'-diphosphate + sn-glycerol 3-phosphate -> H(+) + CMP + Phosphatidylglycerophosphate (dioctadec-11-enoyl, n-C18:1) in the cytoplasm. RB31C0A88 (EC 2.7.8.5), encoded by Q88FJ8_PSEPK.
- H2O + Phosphatidylglycerophosphate (dioctadec-11-enoyl, n-C18:1) -> Phosphatidylglycerol (dioctadec-11-enoyl, n-C18:1) + phosphate in the cytoplasm. R650E1F6 (EC 3.1.3.27), encoded by Q88QH3_PSEPK.
- 2 S-adenosyl-L-methionine + Phosphatidylglycerol (dioctadec-11-enoyl, n-C18:1) -> 2 H(+) + 2 S-adenosyl-L-homocysteine + cyclopropane phosphatidylglycerol (dioctadec-11,12-cyclo-anoyl, n-C18:0 cyclo) in the cytoplasm. RE0919DB8 (EC 2.1.1.79), encoded by Q88JB5_PSEPK.
- H2O [cytoplasm] + ATP [cytoplasm] + Phosphatidylglycerophosphate (dioctadec-11-enoyl, n-C18:1) [cytoplasm] -> H(+) [cytoplasm] + Phosphatidylglycerophosphate (dioctadec-11-enoyl, n-C18:1) [periplasmic space] + ADP [cytoplasm] + phosphate [cytoplasm]. RE5A7A36D, encoded by MSBA_PSEPK.
- H2O + Phosphatidylglycerophosphate (dioctadec-11-enoyl, n-C18:1) -> Phosphatidylglycerol (dioctadec-11-enoyl, n-C18:1) + phosphate in the periplasmic space. RCEC0BC87 (EC 3.1.3.27), encoded by Q88QH3_PSEPK.
- 2 H(+) + sn-glycerol 3-phosphate + Cis-hexadec-9-enoyl-[acyl-carrier protein] (n-C16:1) -> 1-hexadec-9-enoyl-sn-glycerol 3-phosphate + holo-[acyl-carrier protein] in the cytoplasm. RE9F737A9 (EC 2.3.1.15), encoded by PLSB_PSEPK.
- H2O + 4-coumaroyl-CoA -> acetyl-CoA + 4-hydroxybenzaldehyde in the cytoplasm. RBFC2117D, encoded by Q88HJ8_PSEPK.
- taurine [periplasmic space] <-> taurine [extracellular region]. RC2012967, encoded by Q88R99_PSEPK.
- phenylacetate [periplasmic space] <-> phenylacetate [extracellular region]. RC2AEE5A9, encoded by Q88HT2_PSEPK.
- L-valine [periplasmic space] + H2O [cytoplasm] + ATP [cytoplasm] -> H(+) [cytoplasm] + L-valine [cytoplasm] + ADP [cytoplasm] + phosphate [cytoplasm]. RC4BDC814, encoded by (Q88DF8_PSEPK and Q88DF9_PSEPK and Q88DG0_PSEPK and Q88DG1_PSEPK and Q88DG2_PSEPK) or (Q88NB2_PSEPK and Q88NB3_PSEPK and Q88NB4_PSEPK and Q88NB5_PSEPK) or (Q88NR4_PSEPK and Q88NR5_PSEPK and Q88NR6_PSEPK and Q88NR7_PSEPK and Q88NR8_PSEPK).
- 2 H(+) [periplasmic space] + (S)-malate [periplasmic space] -> 2 H(+) [cytoplasm] + (S)-malate [cytoplasm]. RC50D61EB, encoded by DCTA_PSEPK.
- ubiquinone-8 + (S)-malate -> ubiquinol-8 + oxaloacetate in the cytoplasm. R6DCEFAF9, encoded by MQO1_PSEPK or MQO2_PSEPK or MQO3_PSEPK.
- spermidine [periplasmic space] + H2O [cytoplasm] + ATP [cytoplasm] -> H(+) [cytoplasm] + spermidine [cytoplasm] + ADP [cytoplasm] + phosphate [cytoplasm]. RC6B6588D (EC 3.6.3.31), encoded by Q88QS4_PSEPK and Q88QS5_PSEPK and Q88QS6_PSEPK and Q88QS7_PSEPK.
- H2O [cytoplasm] + L-isoleucine [periplasmic space] + ATP [cytoplasm] -> H(+) [cytoplasm] + L-isoleucine [cytoplasm] + ADP [cytoplasm] + phosphate [cytoplasm]. RC6FE6116, encoded by (Q88DF8_PSEPK and Q88DF9_PSEPK and Q88DG0_PSEPK and Q88DG1_PSEPK and Q88DG2_PSEPK) or (Q88NB2_PSEPK and Q88NB3_PSEPK and Q88NB4_PSEPK and Q88NB5_PSEPK) or (Q88NR4_PSEPK and Q88NR5_PSEPK and Q88NR6_PSEPK and Q88NR7_PSEPK and Q88NR8_PSEPK).
- putrescine [periplasmic space] <-> putrescine [extracellular region]. RC70D7A8B, no gene assigned.
- H(+) [periplasmic space] + nitrite [periplasmic space] <-> H(+) [cytoplasm] + nitrite [cytoplasm]. RC7648C13, encoded by Q88NP9_PSEPK.
- m-xylene [periplasmic space] <-> m-xylene [extracellular region]. RCA8E49A8, no gene assigned.
- H(+) [periplasmic space] + choline [periplasmic space] -> H(+) [cytoplasm] + choline [cytoplasm]. RCB84516B, encoded by Q88CW9_PSEPK.
- 2 H(+) + 2 precorrin-3A + O2 -> 2 precorrin-3B in the cytoplasm. RCDC89800, encoded by Q88DJ6_PSEPK.
- pentanesulfonate [periplasmic space] <-> pentanesulfonate [extracellular region]. RCF0BB3AF, encoded by Q88R99_PSEPK.
- betaine [periplasmic space] <-> betaine [extracellular region]. RCF779252, no gene assigned.
- octanoate [periplasmic space] <-> octanoate [extracellular region]. RD0318395, no gene assigned.
- H2 [periplasmic space] <-> H2 [extracellular region]. RD12E24DD, no gene assigned.
- O2 [periplasmic space] <-> O2 [cytoplasm]. RD15E5947, no gene assigned.
- H(+) [periplasmic space] + 3,4,5-trihydroxybenzoate [periplasmic space] <-> H(+) [cytoplasm] + 3,4,5-trihydroxybenzoate [cytoplasm]. RD174F1E9, no gene assigned.
- O2 + 3,4,5-trihydroxybenzoate -> 2 H(+) + 4-oxalomesaconate (keto form) in the cytoplasm. RFF4936A4, encoded by GALA_PSEPK.
- 4-oxalomesaconate (keto form) <-> 4-carboxy-2-hydroxyhexa-2,4-dienedioic acid in the cytoplasm. R94028181 (EC 5.3.3.10), no gene assigned.
- H2O + 4-carboxy-2-hydroxyhexa-2,4-dienedioic acid -> 4-oxalcitromalate in the cytoplasm. R3CF464 (EC 4.2.1.80), no gene assigned.
- 4-oxalcitromalate -> pyruvate + oxaloacetate in the cytoplasm. RC77D363F (EC 4.1.3.17), no gene assigned.
- 2 H(+) [periplasmic space] + succinate [periplasmic space] -> 2 H(+) [cytoplasm] + succinate [cytoplasm]. RD2252FF4, encoded by DCTA_PSEPK.
- ubiquinone-8 + succinate -> ubiquinol-8 + fumarate in the cytoplasm. R8F408C9D, encoded by Q88FA5_PSEPK and Q88FA6_PSEPK and Q88FA7_PSEPK and Q88FA8_PSEPK.
- CO2 [periplasmic space] <-> CO2 [cytoplasm]. RD2317105, no gene assigned.
- (R)-carnitine [periplasmic space] + H2O [cytoplasm] + ATP [cytoplasm] -> H(+) [cytoplasm] + (R)-carnitine [cytoplasm] + ADP [cytoplasm] + phosphate [cytoplasm]. RD3B54CE4, encoded by (Q88PH9_PSEPK and Q88PI0_PSEPK and Q88PI2_PSEPK) or (Q88PI0_PSEPK and Q88PI1_PSEPK and Q88PI2_PSEPK).
- H(+) [periplasmic space] + 4-hydroxybenzoate [periplasmic space] <-> H(+) [cytoplasm] + 4-hydroxybenzoate [cytoplasm]. RD4ECBEB7, encoded by Q88N40_PSEPK.
- H(+) + FAD + 2-methylbutanoyl-CoA -> FADH2 + 2-methylbut-2-enoyl-CoA in the cytoplasm. RD56D8F88 (EC 1.3.99.3), no gene assigned.
- H(+) [periplasmic space] + (R)-lactate [periplasmic space] <-> H(+) [cytoplasm] + (R)-lactate [cytoplasm]. RD5EB2126, encoded by Q88DT4_PSEPK.
- H(+) [periplasmic space] + citrate [periplasmic space] <-> H(+) [cytoplasm] + citrate [cytoplasm]. RD5F7EF55, encoded by Q88JE6_PSEPK or Q88L78_PSEPK or Q88RI2_PSEPK.
- H2O + caffeoyl-CoA -> acetyl-CoA + 3,4-dihydroxybenzaldehyde in the cytoplasm. RD617D98D, encoded by Q88HJ8_PSEPK.
- D-glyceraldehyde [periplasmic space] <-> D-glyceraldehyde [cytoplasm]. RD84E550E, encoded by Q88NX7_PSEPK.
- trans-4-coumarate [periplasmic space] <-> trans-4-coumarate [cytoplasm]. RD8D2CECA, no gene assigned.
- H(+) [periplasmic space] + L-phenylalanine [periplasmic space] <-> H(+) [cytoplasm] + L-phenylalanine [cytoplasm]. RD8FBC6CB, encoded by Q88EG8_PSEPK or Q88EH1_PSEPK.
- 3,4-dihydroxybenzoate [periplasmic space] <-> 3,4-dihydroxybenzoate [extracellular region]. RD954CC04, encoded by Q88N34_PSEPK.
- citrate [periplasmic space] <-> citrate [extracellular region]. RDAA59F98, encoded by Q88MZ9_PSEPK.
- ethanol + pyrroloquinoline quinone -> H(+) + acetaldehyde + pyrroloquinoline quinol in the cytoplasm. RDAE49474 (EC 1.1.1.1, 1.1.99.8), encoded by Q88JH5_PSEPK.
- L-quinate [periplasmic space] <-> L-quinate [extracellular region]. RDBAFFF1A, encoded by Q88GZ5_PSEPK.
- L-selenomethionine + H2O + ATP -> diphosphate + L-adenosylselenomethionine + phosphate in the cytoplasm. RE0A403E4 (EC 2.5.1.6), encoded by METK_PSEPK.
- L-methionine [periplasmic space] <-> L-methionine [extracellular region]. RE17D9C72, no gene assigned.
- choline sulfate [periplasmic space] <-> choline sulfate [extracellular region]. RE1FC2A05, encoded by Q88MC0_PSEPK.
- hydrogenobyrinate + H2O + 2 ATP + 2 L-glutamine -> H(+) + hydrogenobyrinate a,c-diamide + diphosphate + 2 ADP + 2 L-glutamate in the cytoplasm. RE3EE1DA5, encoded by Q88MA1_PSEPK.
- L-arginine [periplasmic space] <-> L-arginine [extracellular region]. RE4997104, encoded by Q88NK1_PSEPK.
- L-threonine [periplasmic space] + H2O [cytoplasm] + ATP [cytoplasm] -> H(+) [cytoplasm] + L-threonine [cytoplasm] + ADP [cytoplasm] + phosphate [cytoplasm]. RE53FA2BE, encoded by Q88NR4_PSEPK and Q88NR5_PSEPK and Q88NR6_PSEPK and Q88NR7_PSEPK and Q88NR8_PSEPK.
- H(+) [periplasmic space] + nicotinate [periplasmic space] <-> H(+) [cytoplasm] + nicotinate [cytoplasm]. RE58904D0, no gene assigned.
- 2 nicotinate + O2 -> 2 6-hydroxynicotinate in the cytoplasm. RDD26A511, no gene assigned.
- H2O + ATP + L-glutamine + N(2)-formyl-N(1)-(5-phospho-D-ribosyl)glycinamide(2-) -> H(+) + 2-formamido-N(1)-(5-O-phosphonato-D-ribosyl)acetamidine + ADP + L-glutamate + phosphate in the cytoplasm. RE5EFBA1E (EC 6.3.5.3), encoded by PUR4_PSEPK.
- ATP + 2-formamido-N(1)-(5-O-phosphonato-D-ribosyl)acetamidine -> H(+) + 5-amino-1-(5-phospho-D-ribosyl)imidazole + ADP + phosphate in the cytoplasm. R993E833C (EC 6.3.3.1), encoded by PUR5_PSEPK.
- CO2 + 5-amino-1-(5-phospho-D-ribosyl)imidazole <-> H(+) + 5-amino-1-(5-phospho-D-ribosyl)imidazole-4-carboxylate in the cytoplasm. RB7EE398E (EC 4.1.1.21), encoded by Q88C47_PSEPK and Q88C48_PSEPK.
- H2O [cytoplasm] + ATP [cytoplasm] + L-arginine [periplasmic space] -> H(+) [cytoplasm] + ADP [cytoplasm] + L-arginine [cytoplasm] + phosphate [cytoplasm]. RE66E0377 (EC 3.6.3.21), encoded by (Q88EH7_PSEPK and Q88EH8_PSEPK and Q88EH9_PSEPK and Q88EI0_PSEPK) or (Q88NB2_PSEPK and Q88NB3_PSEPK and Q88NB4_PSEPK and Q88NB5_PSEPK).
- L-arginine [periplasmic space] + L-ornithine [cytoplasm] <-> L-arginine [cytoplasm] + L-ornithine [periplasmic space]. R2FE5051D, encoded by Q88P51_PSEPK.
- H2O [cytoplasm] + ATP [cytoplasm] + L-ornithine [periplasmic space] -> H(+) [cytoplasm] + ADP [cytoplasm] + L-ornithine [cytoplasm] + phosphate [cytoplasm]. R19CFFD43 (EC 3.6.3.21), encoded by Q88EH7_PSEPK and Q88EH8_PSEPK and Q88EH9_PSEPK and Q88EI0_PSEPK.
- L-ornithine [periplasmic space] <-> L-ornithine [extracellular region]. R56C3491E, no gene assigned.
- H2O [cytoplasm] + D-ribose [periplasmic space] + ATP [cytoplasm] -> H(+) [cytoplasm] + D-ribose [cytoplasm] + ADP [cytoplasm] + phosphate [cytoplasm]. RE8511CB (EC 3.6.3.17), encoded by Q88K36_PSEPK and Q88K37_PSEPK and Q88K38_PSEPK and RBSD_PSEPK.
- (2E)-Octadecenoyl-[acp] + NADPH -> Octadecanoyl-ACP (n-C18:0ACP) + NADP(+) in the cytoplasm. RE882DD81 (EC 1.3.1.10), no gene assigned.
- H(+) + Octadecanoyl-ACP (n-C18:0ACP) + 1-octadecanoyl-sn-glycero-3-phosphate -> 1,2-dioctadecanoyl-sn-glycero-3-phosphate + holo-[acyl-carrier protein] in the cytoplasm. R6A4160CE (EC 2.3.1.51), encoded by Q88LT3_PSEPK.
- H(+) + 1,2-dioctadecanoyl-sn-glycero-3-phosphate + CTP -> diphosphate + 1,2-dioctadecanoyl-sn-glycero-3-cytidine 5'-diphosphate in the cytoplasm. R34875B92 (EC 2.7.7.41), encoded by Q88MH5_PSEPK.
- 1,2-dioctadecanoyl-sn-glycero-3-cytidine 5'-diphosphate + sn-glycerol 3-phosphate -> H(+) + CMP + phosphatidylglycerophosphate (dioctadecanoyl, n-C18:0) in the cytoplasm. RD926BEF1 (EC 2.7.8.5), encoded by Q88FJ8_PSEPK.
- H2O + phosphatidylglycerophosphate (dioctadecanoyl, n-C18:0) -> phosphatidylglycerol (dioctadecanoyl, n-C18:0) + phosphate in the cytoplasm. R1C807A92 (EC 3.1.3.27), encoded by Q88QH3_PSEPK.
- H2O [cytoplasm] + ATP [cytoplasm] + phosphatidylglycerophosphate (dioctadecanoyl, n-C18:0) [cytoplasm] -> H(+) [cytoplasm] + ADP [cytoplasm] + phosphatidylglycerophosphate (dioctadecanoyl, n-C18:0) [periplasmic space] + phosphate [cytoplasm]. R8B3212E3, encoded by MSBA_PSEPK.
- H2O + phosphatidylglycerophosphate (dioctadecanoyl, n-C18:0) -> phosphatidylglycerol (dioctadecanoyl, n-C18:0) + phosphate in the periplasmic space. R33EA5572 (EC 3.1.3.27), encoded by Q88QH3_PSEPK.
- H(+) + Octadecanoyl-ACP (n-C18:0ACP) + sn-glycerol 3-phosphate -> 1-octadecanoyl-sn-glycero-3-phosphate + holo-[acyl-carrier protein] in the cytoplasm. R9D3CA36 (EC 2.3.1.15), encoded by PLSB_PSEPK.
- H(+) [periplasmic space] + glycolate [periplasmic space] <-> H(+) [cytoplasm] + glycolate [cytoplasm]. REAB1313A, encoded by Q88DT4_PSEPK.
- L-phenylalanine [periplasmic space] <-> L-phenylalanine [extracellular region]. REE72FD98, no gene assigned.
- H(+) + ubiquinone-8 + NADPH -> ubiquinol-8 + NADP(+) in the cytoplasm. RF19980FE, encoded by Q88GW1_PSEPK or Q88RQ7_PSEPK.
- H(+) + Cis-dec-3-enoyl-[acyl-carrier protein] (n-C10:1) <-> trans-Dec-2-enoyl-[acp] in the cytoplasm. RF2B98FEE, encoded by FABA_PSEPK.
- trans-Dec-2-enoyl-[acp] + NADPH -> NADP(+) + Decanoyl-ACP (n-C10:0ACP) in the cytoplasm. RAA0311E3 (EC 2.3.1.86), no gene assigned.
- 2 H(+) + carboxyacetyl-[acyl-carrier protein] + Decanoyl-ACP (n-C10:0ACP) -> CO2 + 3-Oxododecanoyl-[acp] + holo-[acyl-carrier protein] in the cytoplasm. R55DD5134 (EC 2.3.1.86), encoded by Q88FC3_PSEPK or Q88LL4_PSEPK.
- 4-hydroxybenzoate [periplasmic space] <-> 4-hydroxybenzoate [extracellular region]. RF3760CC7, no gene assigned.
- (E)-coniferol [periplasmic space] <-> (E)-coniferol [cytoplasm]. RF46BA06D, no gene assigned.
- H(+) [periplasmic space] + benzoate [periplasmic space] <-> H(+) [cytoplasm] + benzoate [cytoplasm]. RF6013674, encoded by DCTA_PSEPK or Q88I36_PSEPK.
- D-glucopyranose 6-phosphate <-> beta-D-glucose 6-phosphate in the cytoplasm. RF6A7C83D (EC 5.1.3.15, 5.3.1.9), encoded by G6PI1_PSEPK.
- succinate [periplasmic space] <-> succinate [extracellular region]. RF6EE29AA, no gene assigned.
- L-cysteine [periplasmic space] <-> L-cysteine [extracellular region]. RF822D3E0, no gene assigned.
- 2-C-methyl-D-erythritol 2,4-cyclic diphosphate -> H(+) + H2O + (2E)-4-hydroxy-3-methylbut-2-enyl diphosphate in the cytoplasm. RF8575C44, encoded by ISPG_PSEPK.
- ATP + L-alanine + tRNA(Ala) -> diphosphate + AMP + Ala-tRNA(Ala) in the cytoplasm. RF8DCB477 (EC 6.1.1.7), encoded by SYA_PSEPK.
- H2O [periplasmic space] <-> H2O [extracellular region]. RFA57815A, no gene assigned.
- catechol [periplasmic space] <-> catechol [cytoplasm]. RFB1C1D96, no gene assigned.
- H(+) [periplasmic space] + 4-aminobutanoate [periplasmic space] -> H(+) [cytoplasm] + 4-aminobutanoate [cytoplasm]. RFD2970A9, encoded by Q88FI9_PSEPK.
- H(+) [periplasmic space] + isocitrate [periplasmic space] <-> H(+) [cytoplasm] + isocitrate [cytoplasm]. RFEFAC1EB, encoded by Q88JE6_PSEPK or Q88L78_PSEPK or Q88RI2_PSEPK.
- 2 H(+) [cytoplasm] + ubiquinol-8 [cytoplasm] + 2 ferricytochrome [cytoplasm] -> 2 H(+) [periplasmic space] + ubiquinone-8 [cytoplasm] + 2 ferrocytochrome [cytoplasm]. RDA1365CF, encoded by Q88N93_PSEPK and Q88N94_PSEPK and Q88N95_PSEPK.
- O2 + 4 ferrocytochrome -> 2 H2O + 4 ferricytochrome in the cytoplasm. RE50EC491, encoded by (Q88F41_PSEPK and Q88F42_PSEPK and Q88F43_PSEPK and Q88F44_PSEPK) or (Q88F46_PSEPK and Q88F47_PSEPK and Q88F48_PSEPK and Q88F49_PSEPK) or (Q88RM3_PSEPK and Q88RM4_PSEPK and Q88RM5_PSEPK and Q88RM6_PSEPK).